Nucleotide Metabolism in an organism or community that the file does not name
Subsystem of SRR9222173.asm1 (Gibbons-Lab/2021_microbiome_course_data), a genome-scale metabolic model of an organism or community that the file does not name. It holds 32 reactions and 12 genes.
The model file names no subsystems; reactions are grouped by the subsystem or pathway that their identifiers have in BiGG, VMH, KEGG or MetaCyc, so a group may be only a fragment of its pathway.

1. Adenylate kinase (Inorganic triphosphate), EC 2.7.4.3
   AMP + Inorganic triphosphate <-> ADP + Diphosphate  (cytosol)
   Genes: k141_77_498
   MetaNetX MNXR95451

2. Adenylate kinase (Inorganic triphosphate)
   AMP + Inorganic triphosphate <-> ADP + Diphosphate  (cytosol)
   Genes: k141_77_498

3. NCAIR synthetase and NCAIR mutase
   5-amino-1-(5-phospho-D-ribosyl)imidazole + ATP + Bicarbonate -> 5-amino-1-(5-phospho-D-ribosyl)imidazole-4-carboxylate + ADP + H+ + Phosphate  (cytosol)
   Genes: k141_72_188

4. ATP pyridoxal 5'-phosphotransferase
   ATP + Pyridoxamine -> ADP + Pyridoxamine 5'-phosphate + H+  (cytosol)
   Genes: k141_82_366

5. DTTP cytidine 5'-phosphotransferase
   Cytidine + DTTP <-> CMP + DTDP + H+  (cytosol)
   Genes: k141_82_129

6. CMP deaminase, EC 3.5.4.12
   CMP + H2O + H+ -> Ammonium + UMP  (cytosol)
   Genes: k141_32_51
   MetaNetX MNXR96803

7. CTP synthase  NH3, EC 6.3.4.2
   ATP + Ammonium + UTP -> ADP + CTP + 2 H+ + Phosphate  (cytosol)
   Genes: k141_13_27
   Rhea 16597, 16598; KEGG R00571; MetaNetX MNXR96944

8. Cytidine kinase (ATP)
   ATP + Cytidine -> ADP + CMP + H+  (cytosol)
   Genes: k141_82_129

9. Cytidine kinase (GTP)
   Cytidine + GTP -> CMP + GDP + H+  (cytosol)
   Genes: k141_82_129

10. Cytidylate kinase (dCMP,dGTP)
   Cytidine + DGTP <-> CMP + DGDP + H+  (cytosol)
   Genes: k141_82_129

11. DATP cytidine 5'-phosphotransferase
   Cytidine + DATP -> CMP + DADP + H+  (cytosol)
   Genes: k141_82_129

12. DATP uridine 5'-phosphotransferase
   DATP + Uridine -> DADP + UMP + H+  (cytosol)
   Genes: k141_82_129

13. DCTP cytidine 5'-phosphotransferase
   Cytidine + DCTP -> CMP + DCDP + H+  (cytosol)
   Genes: k141_82_129

14. DGTP uridine 5'-phosphotransferase
   DGTP + Uridine -> DGDP + UMP + H+  (cytosol)
   Genes: k141_82_129

15. Dihydoorotic acid dehydrogenase NAD
   (S)-Dihydroorotate + NAD+ -> H+ + NADH + Orotate  (cytosol)
   Genes: k141_82_413

16. Deoxyribokinase
   ATP + Deoxyribose -> 2-Deoxy-D-ribose 5-phosphate + ADP + H+  (cytosol)
   Genes: k141_15_58

17. DTTP uridine 5'-phosphotransferase
   DTTP + Uridine -> DTDP + UMP + H+  (cytosol)
   Genes: k141_82_129

18. DUTP cytidine 5'-phosphotransferase
   Cytidine + DUTP -> CMP + DUDP + H+  (cytosol)
   Genes: k141_82_129

19. DUTP uridine 5'-phosphotransferase
   DUTP + Uridine -> DUDP + UMP + H+  (cytosol)
   Genes: k141_82_129

20. Glutamyl-tRNA synthetase
   ATP + L-Glutamate + TRNA (Glu) -> AMP + L-Glutamyl-tRNA(Glu) + Diphosphate  (cytosol)
   Genes: k141_77_150

21. 5-Methylcytosine aminohydrolase, EC 3.5.4.1
   5-Methylcytosine + H2O + H+ -> Ammonium + Thymine  (cytosol)
   Genes: k141_76_174
   Rhea 30759, 30760; KEGG R01411; MetaNetX MNXR101425

22. Pyrimidine-nucleoside phosphorylase (cytosine)
   Cytidine + Phosphate <-> Cytosine + Alpha-D-Ribose 1-phosphate  (cytosol)

23. Thymidine kinase (ATP:thymidine)
   ATP + Thymidine -> ADP + DTMP + H+  (cytosol)
   Genes: k141_82_21

24. UTP cytidine 5'-phosphotransferase
   Cytidine + UTP -> CMP + UDP + H+  (cytosol)
   Genes: k141_82_129

25. DCTP uridine 5'-phosphotransferase
   DCTP + Uridine -> DCDP + UMP + H+  (cytosol)
   Genes: k141_82_129

26. UTP uridine 5'-phosphotransferase
   Uridine + UTP -> UDP + UMP + H+  (cytosol)
   Genes: k141_82_129

27. Uridine kinase (ATP:Uridine)
   ATP + Uridine -> ADP + UMP + H+  (cytosol)
   Genes: k141_82_129

28. Uridine kinase (GTP:Uridine)
   GTP + Uridine -> GDP + UMP + H+  (cytosol)
   Genes: k141_82_129

29. Uridine kinase (ITP:Uridine)
   ITP + Uridine -> IDP + UMP + H+  (cytosol)
   Genes: k141_82_129

30. ITP cytidine 5'-phosphotransferase
   Cytidine + ITP -> CMP + IDP + H+  (cytosol)
   Genes: k141_48_143

31. Deoxyuridine kinase (ATP:Deoxyuridine)
   ATP + Deoxyuridine -> ADP + DUMP + H+  (cytosol)
   Genes: k141_82_21

32. 5'-nucleotidase (dUMP)
   DUMP + H2O -> Deoxyuridine + Phosphate  (cytosol)
   Genes: k141_82_21